Path2Models BMID000000140507: Biosynthesis of type II polyketide products
Organism: Listeria monocytogenes serotype 4b (strain F2365)
1 reaction and 1 gene.
The model assigns no subsystems; reactions are grouped by the KEGG pathway of their KEGG reaction, so a group may be only a fragment of its pathway. Arrows are two-way because the pipeline did not curate directions.

1. FMNH2:NAD+ oxidoreductase, EC 1.5.1.-, 1.5.1.29, 1.5.1.39, 1.5.1.41, 1.5.1.42
   2 H(+) + NADH(2-) + flavin mononucleotide <-> FMNH2 + NAD(+)  (intracellular)
   Genes: LMOf2365_2321